Path2Models BMID000000141365: Toluene degradation
Organism: Marinomonas posidonica (strain CECT 7376 / NCIMB 14433 / IVIA-Po-181)
11 reactions and 10 genes.
The model assigns no subsystems; reactions are grouped by the KEGG pathway of their KEGG reaction, so a group may be only a fragment of its pathway. Arrows are two-way because the pipeline did not curate directions.

- H2O + 3-Chloro-2-methyldienelactone <-> H(+) + 3-chloro-2-methyl-maleylacetate in the intracellular. dienelactone hydrolase (EC 3.1.1.45), encoded by Mar181_0946 or Mar181_1563.
- H2O + 2-chloro-5-methyl-dienelactone <-> H(+) + 2-chloro-5-methyl-maleylacetate in the intracellular. dienelactone hydrolase (EC 3.1.1.-, 3.1.1.45), encoded by Mar181_0946 or Mar181_1563.
- H2O + NADP(+) + 4-hydroxybenzaldehyde <-> 2 H(+) + 4-hydroxybenzoate + NADPH in the intracellular. 4-Hydroxybenzaldehyde:NADP+ oxidoreductase (EC 1.2.1.-, 1.2.1.64, 1.2.1.7), encoded by Mar181_3071.
- H2O + 4-hydroxybenzaldehyde + NAD(+) <-> 2 H(+) + NADH(2-) + 4-hydroxybenzoate in the intracellular. 4-hydroxybenzaldehyde:NAD+ oxidoreductase (EC 1.17.1.4, 1.2.1.28, 1.2.1.64, 1.2.1.67), encoded by Mar181_3071.
- H2O + 3-hydroxybenzaldehyde + NAD(+) <-> H(+) + H(+) + NADH(2-) + 3-hydroxybenzoate in the intracellular. 3-hydroxybenzaldehyde:NAD+ oxidoreductase (EC 1.2.1.28, 1.2.1.64), encoded by Mar181_3071.
- H2O + 3-hydroxybenzaldehyde + NADP(+) <-> 2 H(+) + NADPH + 3-hydroxybenzoate in the intracellular. 3-hydroxybenzaldehyde:NADP+ oxidoreductase (EC 1.2.1.7), encoded by Mar181_3071.
- H(+) + NADH(2-) + dioxygen + toluene <-> toluene-cis-1,2-dihydrodiol + NAD(+) in the intracellular. toluene,NADH:oxygen oxidoreductase (1,2-hydroxylating) (EC 1.14.12.11), encoded by Mar181_2359.
- H2O + benzaldehyde + NAD(+) <-> 2 H(+) + NADH(2-) + benzoate in the intracellular. Benzaldehyde:NAD+ oxidoreductase (EC 1.17.1.4, 1.2.1.21, 1.2.1.24, 1.2.1.28, 1.2.1.29, 1.2.1.3, 1.2.1.36, 1.2.1.39, 1.2.1.5, 1.2.1.64, 1.5.1.12), encoded by Mar181_3071 or MetaCyc_GI6N_3164_MONOMER.
- H2O + benzaldehyde + NADP(+) <-> 2 H(+) + benzoate + NADPH in the intracellular. benzaldehyde:NADP+ oxidoreductase (EC 1.2.1.28, 1.2.1.5, 1.2.1.7), encoded by Mar181_3071.
- H2O + 3-phenylphenol + NADP(+) <-> H(+) + dioxygen + NADPH + toluene in the intracellular. Toluene,NADPH:oxogen oxidoreductase (3-hydroxylating) (EC 1.14.13.-), encoded by Mar181_1765.
- H2O + (E)-2-benzylidenesuccinyl-CoA(5-) <-> 2-carboxymethyl-3-hydroxyphenylpropionyl-CoA in the intracellular. R05599 (EC 4.2.1.-), encoded by MetaCyc_GI6N_652_MONOMER or MetaCyc_GI6N_1076_MONOMER or MetaCyc_GI6N_2273_MONOMER or MetaCyc_GI6N_2458_MONOMER.

Genes: Mar181_3071, Mar181_2359, MetaCyc_GI6N_3164_MONOMER, Mar181_0946, Mar181_1563, Mar181_1765, MetaCyc_GI6N_652_MONOMER, MetaCyc_GI6N_1076_MONOMER, MetaCyc_GI6N_2273_MONOMER, MetaCyc_GI6N_2458_MONOMER